KBase model GCF_001483845.1: Terpenoid backbone biosynthesis
Organism: Campylobacter coli
12 reactions and 6 genes.
The model file names no subsystems; reactions are grouped by the subsystem or pathway that their identifiers have in BiGG, VMH, KEGG or MetaCyc, so a group may be only a fragment of its pathway.

1. dimethyallyl diphosphate:NADP+ oxidoreductase (rxn04996_c0), EC 1.17.1.2
   NADPH + H+ + 1-Hydroxy-2-methyl-2-butenyl 4-diphosphate => H2O + NADP + DMAPP  (cytosol)
   Genes: ATE51_RS04360

2. Dimethylallyl-diphosphate:isopentenyl-diphosphate (rxn01213_c0), EC 2.5.1.1
   Isopentenyldiphosphate + DMAPP => PPi + H+ + Geranyldiphosphate  (cytosol)
   Genes: ATE51_RS00585

3. Geranyl-diphosphate:isopentenyl-diphosphate geranyltrans-transferase (rxn01466_c0), EC 2.5.1.10
   Isopentenyldiphosphate + Geranyldiphosphate => PPi + H+ + Farnesyldiphosphate  (cytosol)
   Genes: ATE51_RS00585

4. Undecaprenyl diphosphate synthase (rxn09345_c0), EC 2.5.1.31
   8 Isopentenyldiphosphate + Farnesyldiphosphate <=> 8 PPi + 8 H+ + Bactoprenyl diphosphate  (cytosol)
   Genes: ATE51_RS04955

5. (2E,6E)-farnesyl-diphosphate:isopentenyl-diphosphate farnesyltranstransferase (adding 3 isopentenyl units) (rxn13477_c0), EC 2.5.1.83
   3 Isopentenyldiphosphate + Farnesyldiphosphate => 3 PPi + 3 H+ + all-trans-Hexaprenyl diphosphate  (cytosol)

6. 1-Deoxy-D-xylulose-5-phosphate isomeroreductase (rxn03958_c0), EC 1.1.1.267
   NADP + 2-C-methyl-D-erythritol4-phosphate <=> NADPH + H+ + 1-deoxy-D-xylulose5-phosphate  (cytosol)
   Genes: ATE51_RS02160

7. 1-hydroxy-2-methyl-2-(E)-butenyl 4-diphosphate reductase (dmpp) (rxn08352_c0), EC 1.17.1.2
   NADH + H+ + 1-Hydroxy-2-methyl-2-butenyl 4-diphosphate => H2O + NAD + DMAPP  (cytosol)
   Genes: ATE51_RS04360

8. isopentenyl-diphosphate:NAD+ oxidoreductase (rxn08756_c0), EC 1.17.1.2
   NADH + H+ + 1-Hydroxy-2-methyl-2-butenyl 4-diphosphate => H2O + NAD + Isopentenyldiphosphate  (cytosol)
   Genes: ATE51_RS04360

9. CTP: 2-C-Methyl-D-erythritol 4-phosphate cytidylyltransferase (rxn03907_c0), EC 2.7.7.60
   CTP + 2-C-methyl-D-erythritol4-phosphate <=> PPi + 4--cytidine5-diphospho-2-C-methyl-D-erythritol  (cytosol)
   Genes: ATE51_RS00840

10. ATP:4-(Cytidine 5'-diphospho)-2-C-methyl-D-erythritol 2-phosphotransferase (rxn03908_c0), EC 2.7.1.148
   ATP + 4--cytidine5-diphospho-2-C-methyl-D-erythritol <=> ADP + H+ + 2-phospho-4--cytidine5-diphospho-2-C-methyl-D-erythritol  (cytosol)
   Genes: ATE51_RS03465

11. 2-Phospho-4-(cytidine 5'-diphospho)-2-C-methyl-D-erythritol CMP-lyase (cyclizing) (rxn03910_c0), EC 4.6.1.12
   2-phospho-4--cytidine5-diphospho-2-C-methyl-D-erythritol <=> CMP + 2-C-methyl-D-erythritol2-4-cyclodiphosphate  (cytosol)
   Genes: ATE51_RS00840

12. isopentenyl-diphosphate:NAD(P)+ oxidoreductase (rxn04113_c0), EC 1.17.1.2
   NADPH + H+ + 1-Hydroxy-2-methyl-2-butenyl 4-diphosphate => H2O + NADP + Isopentenyldiphosphate  (cytosol)
   Genes: ATE51_RS04360

Genes: ATE51_RS04360, ATE51_RS02160, ATE51_RS00840, ATE51_RS03465, ATE51_RS00585, ATE51_RS04955